Metabolic pathways - Thiomicrorhabdus immobilis (part 3 of 5)
KEGG pathway tib01100
Organism: Thiomicrorhabdus immobilis (Prokaryotes > Bacteria > other Gammaproteobacteria > Thiomicrorhabdus)
Genes are placed on KEGG's reference pathway by orthology. The organism may not use every step.

Tetrahydrofolate biosynthesis, GTP => THF (module M00126, partly present):
12) Dihydrofolate <=> Tetrahydrofolate. Tetrahydrofolate + NAD+ <=> Dihydrofolate + NADH + H+ (R00936, EC 1.5.1.3). Catalysed by dihydrofolate reductase: THMIRHAM_16480; dihydromonapterin reductase / dihydrofolate reductase: THMIRHAM_19370. Alternatively: Tetrahydrofolate + NADP+ <=> Dihydrofolate + NADPH + H+ (R00939, EC 1.5.1.3). Catalysed by dihydrofolate reductase: THMIRHAM_16480; dihydromonapterin reductase / dihydrofolate reductase: THMIRHAM_19370.

Pentose phosphate pathway (Pentose phosphate cycle) (module M00004, partly present):
1) beta-D-Glucose 6-phosphate <=> D-Glucono-1,5-lactone 6-phosphate. beta-D-Glucose 6-phosphate + NADP+ <=> D-Glucono-1,5-lactone 6-phosphate + NADPH + H+ (R02736, EC 1.1.1.363, 1.1.1.49). Catalysed by glucose-6-phosphate 1-dehydrogenase: zwf (THMIRHAM_21780). Alternatively: beta-D-Glucose 6-phosphate + NAD+ <=> D-Glucono-1,5-lactone 6-phosphate + NADH + H+ (R10907, EC 1.1.1.363). Catalysed by glucose-6-phosphate 1-dehydrogenase: zwf.
2) D-Glucono-1,5-lactone 6-phosphate <=> 6-Phospho-D-gluconate. Reaction R02035. No gene is listed for this step.
3) 6-Phospho-D-gluconate <=> D-Ribulose 5-phosphate. 6-Phospho-D-gluconate + NADP+ <=> D-Ribulose 5-phosphate + CO2 + NADPH + H+ (R01528, EC 1.1.1.44). Catalysed by 6-phosphogluconate dehydrogenase: THMIRHAM_21790. Alternatively: 6-Phospho-D-gluconate + NAD+ <=> D-Ribulose 5-phosphate + CO2 + NADH + H+ (R10221, EC 1.1.1.343). Catalysed by 6-phosphogluconate dehydrogenase: THMIRHAM_21790.
4) D-Ribulose 5-phosphate <=> D-Xylulose 5-phosphate. Reaction R01529 (rpe), as in step 13 of module M00165.
5) From the product of step 3: D-Ribulose 5-phosphate <=> D-Ribose 5-phosphate. Reaction R01056 (rpiA), as in step 12 of module M00165.
6) D-Ribose 5-phosphate + D-Xylulose 5-phosphate <=> Sedoheptulose 7-phosphate + D-Glyceraldehyde 3-phosphate. Reaction R01641 (tkt1), as in step 11 of module M00165.
7) Sedoheptulose 7-phosphate + D-Glyceraldehyde 3-phosphate <=> D-Erythrose 4-phosphate + D-Fructose 6-phosphate. Reaction R08575. No gene is listed for this step.
8) D-Erythrose 4-phosphate + D-Xylulose 5-phosphate <=> D-Fructose 6-phosphate + D-Glyceraldehyde 3-phosphate. Reaction R01067 (tkt1), as in step 7 of module M00165.
9) D-Fructose 6-phosphate <=> alpha-D-Glucose 6-phosphate. alpha-D-Glucose 6-phosphate <=> D-Fructose 6-phosphate (R13199, EC 5.3.1.9). Catalysed by glucose-6-phosphate isomerase: pgi (THMIRHAM_05070).
10) alpha-D-Glucose 6-phosphate <=> beta-D-Glucose 6-phosphate (R02739, EC 5.1.3.15, 5.3.1.9). Catalysed by glucose-6-phosphate 1-epimerase: THMIRHAM_21970; glucose-6-phosphate isomerase: pgi.

Heme biosynthesis, plants and bacteria, glutamate => heme (module M00121, partly present):
1) L-Glutamate <=> L-Glutamyl-tRNA(Glu). tRNA(Glu) + L-Glutamate + ATP <=> L-Glutamyl-tRNA(Glu) + Diphosphate + AMP (R05578, EC 6.1.1.17). Catalysed by glutamyl-tRNA synthetase: gltX (THMIRHAM_11620).
2) L-Glutamyl-tRNA(Glu) <=> (S)-4-Amino-5-oxopentanoate. L-Glutamyl-tRNA(Glu) + NADPH + H+ <=> (S)-4-Amino-5-oxopentanoate + tRNA(Glu) + NADP+ (R04109, EC 1.2.1.70). Catalysed by glutamyl-tRNA reductase: hemA (THMIRHAM_04410).
3) (S)-4-Amino-5-oxopentanoate <=> 5-Aminolevulinate. 5-Aminolevulinate <=> (S)-4-Amino-5-oxopentanoate (R02272, EC 5.4.3.8). Catalysed by glutamate-1-semialdehyde 2,1-aminomutase: hemL (THMIRHAM_14720).
4) 5-Aminolevulinate <=> Porphobilinogen. 2 5-Aminolevulinate <=> Porphobilinogen + 2 H2O (R00036, EC 4.2.1.24). Catalysed by porphobilinogen synthase: hemB (THMIRHAM_01470).
5) Porphobilinogen <=> Hydroxymethylbilane. 4 Porphobilinogen + H2O <=> Hydroxymethylbilane + 4 Ammonia (R00084, EC 2.5.1.61). Catalysed by hydroxymethylbilane synthase: hemC (THMIRHAM_01150).
6) Hydroxymethylbilane <=> Uroporphyrinogen III. Reaction R03165. No gene is listed for this step.
7) Uroporphyrinogen III <=> Coproporphyrinogen III. Uroporphyrinogen III <=> Coproporphyrinogen III + 4 CO2 (R03197, EC 4.1.1.37). Catalysed by uroporphyrinogen decarboxylase: hemE (THMIRHAM_20690).
8) Coproporphyrinogen III <=> Protoporphyrinogen IX. Coproporphyrinogen III + Oxygen <=> Protoporphyrinogen IX + 2 CO2 + 2 H2O (R03220, EC 1.3.3.3). Catalysed by coproporphyrinogen III oxidase: hemF (THMIRHAM_00110). Alternatively: Coproporphyrinogen III + 2 S-Adenosyl-L-methionine <=> Protoporphyrinogen IX + 2 CO2 + 2 L-Methionine + 2 5'-Deoxyadenosine (R06895, EC 1.3.98.3). Catalysed by oxygen-independent coproporphyrinogen III oxidase: hemN (THMIRHAM_17860).
9) Protoporphyrinogen IX <=> Protoporphyrin. Protoporphyrinogen IX + 3 Acceptor <=> Protoporphyrin + 3 Reduced acceptor (R12605, EC 1.3.99.-). Catalysed by protoporphyrinogen IX oxidase: THMIRHAM_12630.
10) Protoporphyrin <=> Heme. Protoporphyrin + Fe2+ <=> Heme + 2 H+ (R00310, EC 4.98.1.1). Catalysed by protoporphyrin/coproporphyrin ferrochelatase: hemH2_1 (THMIRHAM_19360), hemH2_2 (THMIRHAM_21360).

Pimeloyl-ACP biosynthesis, BioC-BioH pathway, malonyl-ACP => pimeloyl-ACP (module M00572, partly present):
1) Malonyl-[acyl-carrier protein] <=> Malonyl-[acp] methyl ester. S-Adenosyl-L-methionine + Malonyl-[acyl-carrier protein] <=> S-Adenosyl-L-homocysteine + Malonyl-[acp] methyl ester (R09543, EC 2.1.1.197). Catalysed by malonyl-CoA O-methyltransferase: bioC (THMIRHAM_01770).
2) Malonyl-[acp] methyl ester <=> 3-Ketoglutaryl-[acp] methyl ester. Malonyl-[acp] methyl ester + Malonyl-[acyl-carrier protein] <=> 3-Ketoglutaryl-[acp] methyl ester + CO2 + Acyl-carrier protein (R10115, EC 2.3.1.179, 2.3.1.41). Catalysed by 3-oxoacyl-[acyl-carrier-protein] synthase I: fabF_2, fabB; 3-oxoacyl-[acyl-carrier-protein] synthase II: fabF_1.
3) 3-Ketoglutaryl-[acp] methyl ester <=> 3-Hydroxyglutaryl-[acp] methyl ester. 3-Ketoglutaryl-[acp] methyl ester + NADPH + H+ <=> 3-Hydroxyglutaryl-[acp] methyl ester + NADP+ (R10116, EC 1.1.1.100). Catalysed by 3-oxoacyl-[acyl-carrier protein] reductase: fabG_1, fabG_2.
4) 3-Hydroxyglutaryl-[acp] methyl ester <=> Enoylglutaryl-[acp] methyl ester. 3-Hydroxyglutaryl-[acp] methyl ester <=> Enoylglutaryl-[acp] methyl ester + H2O (R10117, EC 4.2.1.59). Catalysed by 3-hydroxyacyl-[acyl-carrier-protein] dehydratase: fabZ.
5) Enoylglutaryl-[acp] methyl ester <=> Glutaryl-[acp] methyl ester. Enoylglutaryl-[acp] methyl ester + NADPH + H+ <=> Glutaryl-[acp] methyl ester + NADP+ (R10118, EC 1.3.1.10). Catalysed by enoyl-[acyl-carrier protein] reductase I: fabI.
6) Glutaryl-[acp] methyl ester <=> 3-Ketopimeloyl-[acp] methyl ester. Glutaryl-[acp] methyl ester + Malonyl-[acyl-carrier protein] <=> 3-Ketopimeloyl-[acp] methyl ester + CO2 + Acyl-carrier protein (R10119, EC 2.3.1.179, 2.3.1.41). Catalysed by 3-oxoacyl-[acyl-carrier-protein] synthase I: fabF_2, fabB; 3-oxoacyl-[acyl-carrier-protein] synthase II: fabF_1.
7) 3-Ketopimeloyl-[acp] methyl ester <=> 3-Hydroxypimeloyl-[acp] methyl ester. 3-Ketopimeloyl-[acp] methyl ester + NADPH + H+ <=> 3-Hydroxypimeloyl-[acp] methyl ester + NADP+ (R10120, EC 1.1.1.100). Catalysed by 3-oxoacyl-[acyl-carrier protein] reductase: fabG_1, fabG_2.
8) 3-Hydroxypimeloyl-[acp] methyl ester <=> Enoylpimeloyl-[acp] methyl ester. 3-Hydroxypimeloyl-[acp] methyl ester <=> Enoylpimeloyl-[acp] methyl ester + H2O (R10121, EC 4.2.1.59). Catalysed by 3-hydroxyacyl-[acyl-carrier-protein] dehydratase: fabZ.
9) Enoylpimeloyl-[acp] methyl ester <=> Pimeloyl-[acyl-carrier protein] methyl ester. Enoylpimeloyl-[acp] methyl ester + NADPH + H+ <=> Pimeloyl-[acyl-carrier protein] methyl ester + NADP+ (R10122, EC 1.3.1.10). Catalysed by enoyl-[acyl-carrier protein] reductase I: fabI.
10) Pimeloyl-[acyl-carrier protein] methyl ester <=> Pimeloyl-[acyl-carrier protein]. Reaction R09725. No gene is listed for this step.

Riboflavin biosynthesis, plants and bacteria, GTP => riboflavin/FMN/FAD (module M00125, partly present):
1) GTP <=> 2,5-Diamino-6-(5-phospho-D-ribosylamino)pyrimidin-4(3H)-one. GTP + 4 H2O <=> Formate + 2,5-Diamino-6-(5-phospho-D-ribosylamino)pyrimidin-4(3H)-one + 2 Orthophosphate (R00425, EC 3.5.4.25). Catalysed by 3,4-dihydroxy 2-butanone 4-phosphate synthase / GTP cyclohydrolase II: ribB (THMIRHAM_14020).
2) 2,5-Diamino-6-(5-phospho-D-ribosylamino)pyrimidin-4(3H)-one <=> 5-Amino-6-(5'-phosphoribosylamino)uracil. 2,5-Diamino-6-(5-phospho-D-ribosylamino)pyrimidin-4(3H)-one + H2O <=> 5-Amino-6-(5'-phosphoribosylamino)uracil + Ammonia (R03459, EC 3.5.4.26). Catalysed by diaminohydroxyphosphoribosylaminopyrimidine deaminase / 5-amino-6-(5-phosphoribosylamino)uracil reductase: ribD (THMIRHAM_14040).
3) 5-Amino-6-(5'-phosphoribosylamino)uracil <=> 5-Amino-6-(5'-phospho-D-ribitylamino)uracil. 5-Amino-6-(5'-phospho-D-ribitylamino)uracil + NADP+ <=> 5-Amino-6-(5'-phosphoribosylamino)uracil + NADPH + H+ (R03458, EC 1.1.1.193). Catalysed by diaminohydroxyphosphoribosylaminopyrimidine deaminase / 5-amino-6-(5-phosphoribosylamino)uracil reductase: ribD.
4) 5-Amino-6-(5'-phospho-D-ribitylamino)uracil <=> 5-Amino-6-(1-D-ribitylamino)uracil. Reaction R07280. No gene is listed for this step.
5) New starting compound: D-Ribulose 5-phosphate <=> L-3,4-Dihydroxybutan-2-one 4-phosphate. D-Ribulose 5-phosphate <=> L-3,4-Dihydroxybutan-2-one 4-phosphate + Formate (R07281, EC 4.1.99.12). Catalysed by 3,4-dihydroxy 2-butanone 4-phosphate synthase / GTP cyclohydrolase II: ribB.
6) 5-Amino-6-(1-D-ribitylamino)uracil + L-3,4-Dihydroxybutan-2-one 4-phosphate <=> 6,7-Dimethyl-8-(D-ribityl)lumazine. 5-Amino-6-(1-D-ribitylamino)uracil + L-3,4-Dihydroxybutan-2-one 4-phosphate <=> 6,7-Dimethyl-8-(D-ribityl)lumazine + 2 H2O + Orthophosphate (R04457, EC 2.5.1.78). Catalysed by 6,7-dimethyl-8-ribityllumazine synthase: ribH (THMIRHAM_14010).
7) 6,7-Dimethyl-8-(D-ribityl)lumazine <=> Riboflavin. 2 6,7-Dimethyl-8-(D-ribityl)lumazine <=> Riboflavin + 5-Amino-6-(1-D-ribitylamino)uracil (R00066, EC 2.5.1.9). Catalysed by riboflavin synthase: ribC (THMIRHAM_14030).
8) Riboflavin <=> FMN. ATP + Riboflavin <=> ADP + FMN (R00549, EC 2.7.1.26). Catalysed by riboflavin kinase / FMN adenylyltransferase: THMIRHAM_17950.
9) FMN <=> FAD. ATP + FMN <=> Diphosphate + FAD (R00161, EC 2.7.7.2). Catalysed by riboflavin kinase / FMN adenylyltransferase: THMIRHAM_17950.

Methionine biosynthesis, aspartate => homoserine => methionine (module M00017, partly present):
1) L-Aspartate <=> 4-Phospho-L-aspartate. Reaction R00480 (THMIRHAM_02750, lysC), as in step 1 of module M00016.
2) 4-Phospho-L-aspartate <=> L-Aspartate 4-semialdehyde. Reaction R02291 (asd), as in step 2 of module M00016.
3) L-Aspartate 4-semialdehyde <=> L-Homoserine. Reaction R01773 (hom), as in step 3 of module M00018. Alternatively: Reaction R01775 (hom), as in step 3 of module M00018.
4) L-Homoserine <=> O-Succinyl-L-homoserine. Succinyl-CoA + L-Homoserine <=> CoA + O-Succinyl-L-homoserine (R01777, EC 2.3.1.46). Catalysed by homoserine O-acetyltransferase/O-succinyltransferase: metX (THMIRHAM_19080).
5) O-Succinyl-L-homoserine <=> L-Cystathionine. Reaction R03260. No gene is listed for this step.
6) From the product of step 3: L-Homoserine <=> O-Phospho-L-homoserine. Reaction R01771 (thrB), as in step 4 of module M00018.
7) O-Phospho-L-homoserine <=> L-Cystathionine. Reaction R13363. No gene is listed for this step.
8) L-Cystathionine <=> L-Homocysteine. L-Cystathionine + H2O <=> L-Homocysteine + Ammonia + Pyruvate (R01286, EC 4.4.1.13). Catalysed by cysteine-S-conjugate beta-lyase: patB (THMIRHAM_21950).
9) L-Homocysteine <=> L-Methionine. 5-Methyltetrahydrofolate + L-Homocysteine <=> Tetrahydrofolate + L-Methionine (R00946, EC 2.1.1.13). Catalysed by 5-methyltetrahydrofolate--homocysteine methyltransferase: metH (THMIRHAM_02200).

Reductive citrate cycle (Arnon-Buchanan cycle) (module M00173, partly present):
1) Acetyl-CoA <=> Pyruvate. Reaction R01196 or R10866. No gene is listed for this step.
2) Pyruvate <=> Phosphoenolpyruvate. ATP + Pyruvate + H2O <=> AMP + Phosphoenolpyruvate + Orthophosphate (R00199, EC 2.7.9.2). Catalysed by pyruvate, water dikinase: ppsA (THMIRHAM_16720).
3) Phosphoenolpyruvate <=> Oxaloacetate. Orthophosphate + Oxaloacetate <=> H2O + Phosphoenolpyruvate + CO2 (R00345, EC 4.1.1.31). Catalysed by phosphoenolpyruvate carboxylase: ppc (THMIRHAM_07240).
4) Oxaloacetate <=> (S)-Malate. Reaction R00342. No gene is listed for this step.
5) (S)-Malate <=> Fumarate. Reaction R01082 (fumC-2), as in step 9 of module M00009.
6) Fumarate <=> Succinate. Reaction R02164 (sdhA, sdhB), as in step 8 of module M00009.
7) Succinate <=> Succinyl-CoA. Reaction R00405 (sucD, sucC), as in step 7 of module M00009.
8) Succinyl-CoA <=> 2-Oxoglutarate. Reaction R01197. No gene is listed for this step.
9) 2-Oxoglutarate <=> Isocitrate. Reaction R00267 (icd), as in step 3 of module M00010.
10) Isocitrate <=> cis-Aconitate. Reaction R01900 (acnB), as in step 2 of module M00010.
11) cis-Aconitate <=> Citrate. Reaction R01325 (acnB), as in step 2 of module M00010.
12) Citrate <=> (3S)-Citryl-CoA. Reaction R01322. No gene is listed for this step.
13) (3S)-Citryl-CoA <=> Oxaloacetate + Acetyl-CoA. Reaction R00354. No gene is listed for this step.

Photorespiration (module M00532, partly present):
1) D-Ribulose 1,5-bisphosphate <=> 2-Phosphoglycolate + 3-Phospho-D-glycerate. D-Ribulose 1,5-bisphosphate + Oxygen <=> 3-Phospho-D-glycerate + 2-Phosphoglycolate (R03140, EC 4.1.1.39). Catalysed by ribulose-bisphosphate carboxylase large chain: cbbL_1, cbbM, cbbL_2; ribulose-bisphosphate carboxylase small chain: rbcS_1, rbcS_2.
2) 2-Phosphoglycolate <=> Glycolate. 2-Phosphoglycolate + H2O <=> Glycolate + Orthophosphate (R01334, EC 3.1.3.18). Catalysed by phosphoglycolate phosphatase: gph1 (THMIRHAM_03180), THMIRHAM_08340.
3) Glycolate + Oxygen <=> Glyoxylate + Hydrogen peroxide (R00475, EC 1.1.3.15). Catalysed by glycolate dehydrogenase FAD-linked subunit: THMIRHAM_00710; glycolate dehydrogenase FAD-binding subunit: glcE (THMIRHAM_00700); glycolate dehydrogenase iron-sulfur subunit: glcF (THMIRHAM_00690).
4) Hydrogen peroxide => Oxygen. Reaction R00009. No gene is listed for this step.
5) From the product of step 3: Glyoxylate + L-Glutamate <=> 2-Oxoglutarate + Glycine. Glycine + 2-Oxoglutarate <=> Glyoxylate + L-Glutamate (R00372, EC 2.6.1.44). Catalysed by alanine-glyoxylate transaminase / serine-glyoxylate transaminase / serine-pyruvate transaminase: agxT (THMIRHAM_00720).
- Alternative to step 5: Glyoxylate <=> Glycine. L-Alanine + Glyoxylate <=> Pyruvate + Glycine (R00369, EC 2.6.1.44). Catalysed by alanine-glyoxylate transaminase / serine-glyoxylate transaminase / serine-pyruvate transaminase: agxT.
6) Glycine <=> L-Serine. Reaction R00945 (glyA1), as in step 1 of module M00140.
7) L-Serine + Glyoxylate <=> Hydroxypyruvate + Glycine (R00588, EC 2.6.1.45). Catalysed by alanine-glyoxylate transaminase / serine-glyoxylate transaminase / serine-pyruvate transaminase: agxT.
8) Hydroxypyruvate <=> D-Glycerate. Reaction R01388 or R01392. No gene is listed for this step.
9) D-Glycerate <=> 3-Phospho-D-glycerate. Reaction R01514. No gene is listed for this step.
10) From the product of step 7: Glycine <=> Ammonia. Reaction R01221 (gcvP, THMIRHAM_07290, lpdA, gcvT2, gcvH_1, gcvH_2), as in step 4 of module M00621.

Cobalamin biosynthesis, cobyrinate a,c-diamide => cobalamin (module M00122, partly present):
1) Cob(II)yrinate a,c diamide <=> Adenosyl cobyrinate a,c diamide. 2 ATP + 2 Cob(II)yrinate a,c diamide + [Reduced NADPH---hemoprotein reductase] <=> 2 Triphosphate + 2 Adenosyl cobyrinate a,c diamide + [Oxidized NADPH---hemoprotein reductase] (R12184, EC 2.5.1.17). Catalysed by cob(I)alamin adenosyltransferase: cobO (THMIRHAM_09810).
2) Adenosyl cobyrinate a,c diamide <=> Adenosyl cobyrinate hexaamide. Adenosyl cobyrinate a,c diamide + 4 L-Glutamine + 4 ATP + 4 H2O <=> Adenosyl cobyrinate hexaamide + 4 L-Glutamate + 4 Orthophosphate + 4 ADP (R05225, EC 6.3.5.10). Catalysed by adenosylcobyric acid synthase: THMIRHAM_09830.
3) Adenosyl cobyrinate hexaamide <=> Adenosyl cobinamide. Reaction R07302. No gene is listed for this step.
4) Adenosyl cobinamide <=> Adenosyl cobinamide phosphate. Adenosyl cobinamide + ATP <=> Adenosyl cobinamide phosphate + ADP (R05221, EC 2.7.1.156). Catalysed by adenosylcobinamide kinase / adenosylcobinamide-phosphate guanylyltransferase: cobP (THMIRHAM_09740). Alternatively: Adenosyl cobinamide + GTP <=> Adenosyl cobinamide phosphate + GDP (R06558, EC 2.7.1.156). Catalysed by adenosylcobinamide kinase / adenosylcobinamide-phosphate guanylyltransferase: cobP.
5) Adenosyl cobinamide phosphate <=> Adenosine-GDP-cobinamide. Adenosyl cobinamide phosphate + GTP <=> Adenosine-GDP-cobinamide + Diphosphate (R05222, EC 2.7.7.62). Catalysed by adenosylcobinamide kinase / adenosylcobinamide-phosphate guanylyltransferase: cobP.
6) New starting compound: Dimethylbenzimidazole <=> N1-(5-Phospho-alpha-D-ribosyl)-5,6-dimethylbenzimidazole. Nicotinate D-ribonucleotide + Dimethylbenzimidazole <=> Nicotinate + N1-(5-Phospho-alpha-D-ribosyl)-5,6-dimethylbenzimidazole + H+ (R04148, EC 2.4.2.21). Catalysed by nicotinate-nucleotide--dimethylbenzimidazole phosphoribosyltransferase: cobT (THMIRHAM_09750).
7) N1-(5-Phospho-alpha-D-ribosyl)-5,6-dimethylbenzimidazole <=> alpha-Ribazole. Reaction R04594. No gene is listed for this step.
8) Adenosine-GDP-cobinamide + alpha-Ribazole <=> Cobamide coenzyme. Cobamide coenzyme + GMP <=> Adenosine-GDP-cobinamide + alpha-Ribazole (R05223, EC 2.7.8.26). Catalysed by adenosylcobinamide-GDP ribazoletransferase: cobS (THMIRHAM_09770).

Thiamine biosynthesis, prokaryotes, AIR (+ DXP/glycine) => TMP/TPP (module M00895, partly present):
1) Sulfur-carrier protein <=> Adenylyl-[sulfur-carrier protein]. Reaction R07459. No gene is listed for this step.
2) Adenylyl-[sulfur-carrier protein] <=> Thiocarboxy-[sulfur-carrier protein]. [Enzyme]-S-sulfanylcysteine + Adenylyl-[sulfur-carrier protein] + Reduced acceptor <=> AMP + Thiocarboxy-[sulfur-carrier protein] + [Enzyme]-cysteine + Acceptor (R07461, EC 2.8.1.4). Catalysed by tRNA uracil 4-sulfurtransferase: thiI (THMIRHAM_07270).
3) New starting compound: Glycine <=> Iminoglycine. Glycine + Oxygen <=> Iminoglycine + Hydrogen peroxide (R07463, EC 1.4.3.19). Catalysed by glycine oxidase: THMIRHAM_10920.
4) 1-Deoxy-D-xylulose 5-phosphate + Iminoglycine + Thiocarboxy-[sulfur-carrier protein] <=> 2-[(2R,5Z)-2-Carboxy-4-methylthiazol-5(2H)-ylidene]ethyl phosphate. 1-Deoxy-D-xylulose 5-phosphate + Iminoglycine + Thiocarboxy-[sulfur-carrier protein] <=> 2-[(2R,5Z)-2-Carboxy-4-methylthiazol-5(2H)-ylidene]ethyl phosphate + Sulfur-carrier protein + 2 H2O (R10247, EC 2.8.1.10). Catalysed by thiazole synthase: thiG (THMIRHAM_10940).
5) 2-[(2R,5Z)-2-Carboxy-4-methylthiazol-5(2H)-ylidene]ethyl phosphate <=> 2-(2-Carboxy-4-methylthiazol-5-yl)ethyl phosphate. Reaction R09977. No gene is listed for this step.
6) New starting compound: Aminoimidazole ribotide <=> 4-Amino-2-methyl-5-(phosphooxymethyl)pyrimidine. Aminoimidazole ribotide + S-Adenosyl-L-methionine <=> 4-Amino-2-methyl-5-(phosphooxymethyl)pyrimidine + 5'-Deoxyadenosine + L-Methionine + Formate + CO (R03472, EC 4.1.99.17). Catalysed by phosphomethylpyrimidine synthase: thiC (THMIRHAM_10910).
7) 4-Amino-2-methyl-5-(phosphooxymethyl)pyrimidine <=> 4-Amino-5-hydroxymethyl-2-methylpyrimidine diphosphate. ATP + 4-Amino-2-methyl-5-(phosphooxymethyl)pyrimidine <=> ADP + 4-Amino-5-hydroxymethyl-2-methylpyrimidine diphosphate (R04509, EC 2.7.4.7). Catalysed by hydroxymethylpyrimidine/phosphomethylpyrimidine kinase: THMIRHAM_01300.
8) 4-Amino-5-hydroxymethyl-2-methylpyrimidine diphosphate + 2-(2-Carboxy-4-methylthiazol-5-yl)ethyl phosphate <=> Thiamin monophosphate. 4-Amino-5-hydroxymethyl-2-methylpyrimidine diphosphate + 2-(2-Carboxy-4-methylthiazol-5-yl)ethyl phosphate <=> Thiamin monophosphate + Diphosphate + CO2 (R10712, EC 2.5.1.3). Catalysed by thiamine-phosphate pyrophosphorylase: thiE (THMIRHAM_14710).
9) Thiamin monophosphate <=> Thiamin diphosphate. ATP + Thiamin monophosphate <=> ADP + Thiamin diphosphate (R00617, EC 2.7.4.16). Catalysed by thiamine-monophosphate kinase: thiL (THMIRHAM_13990).

De novo pyrimidine biosynthesis, glutamine (+ PRPP) => UMP (module M00051, partly present):
1) L-Glutamine <=> Carbamoyl phosphate. 2 ATP + L-Glutamine + HCO3- + H2O <=> 2 ADP + Orthophosphate + L-Glutamate + Carbamoyl phosphate (R00575, EC 6.3.5.5). Catalysed by carbamoyl-phosphate synthase large subunit: carB (THMIRHAM_09090); carbamoyl-phosphate synthase small subunit: carA (THMIRHAM_09080).
2) Carbamoyl phosphate <=> N-Carbamoyl-L-aspartate. Carbamoyl phosphate + L-Aspartate <=> Orthophosphate + N-Carbamoyl-L-aspartate (R01397, EC 2.1.3.2). Catalysed by aspartate carbamoyltransferase catalytic subunit: pyrB (THMIRHAM_18980).
3) N-Carbamoyl-L-aspartate <=> (S)-Dihydroorotate. (S)-Dihydroorotate + H2O <=> N-Carbamoyl-L-aspartate (R01993, EC 3.5.2.3). Catalysed by dihydroorotase: pyrC (THMIRHAM_18990), THMIRHAM_19480.
4) (S)-Dihydroorotate <=> Orotate. (S)-Dihydroorotate + NAD+ <=> Orotate + H+ + NADH (R01869, EC 1.3.1.14). Catalysed by dihydroorotate dehydrogenase (NAD+) catalytic subunit: pyrD (THMIRHAM_20110).
5) Orotate + 5-Phospho-alpha-D-ribose 1-diphosphate <=> Orotidine 5'-phosphate. Orotidine 5'-phosphate + Diphosphate <=> Orotate + 5-Phospho-alpha-D-ribose 1-diphosphate (R01870, EC 2.4.2.10). Catalysed by orotate phosphoribosyltransferase: pyrE (THMIRHAM_19570).
6) Orotidine 5'-phosphate <=> UMP. Orotidine 5'-phosphate <=> UMP + CO2 (R00965, EC 4.1.1.23). Catalysed by orotidine-5'-phosphate decarboxylase: pyrF (THMIRHAM_11400).

KDO2-lipid A biosynthesis, Raetz pathway, LpxL-LpxM type (module M00060, partly present):
1) UDP-N-acetyl-alpha-D-glucosamine <=> UDP-3-O-(3-hydroxytetradecanoyl)-N-acetylglucosamine. (3R)-3-Hydroxytetradecanoyl-[acyl-carrier protein] + UDP-N-acetyl-alpha-D-glucosamine <=> Acyl-carrier protein + UDP-3-O-(3-hydroxytetradecanoyl)-N-acetylglucosamine (R04567, EC 2.3.1.129). Catalysed by UDP-N-acetylglucosamine acyltransferase: lpxA (THMIRHAM_12170).
2) UDP-3-O-(3-hydroxytetradecanoyl)-N-acetylglucosamine <=> UDP-3-O-(3-hydroxytetradecanoyl)-D-glucosamine. UDP-3-O-(3-hydroxytetradecanoyl)-N-acetylglucosamine + H2O <=> UDP-3-O-(3-hydroxytetradecanoyl)-D-glucosamine + Acetate (R04587, EC 3.5.1.108). Catalysed by UDP-3-O-[3-hydroxymyristoyl] N-acetylglucosamine deacetylase: lpxC (THMIRHAM_16330).
3) UDP-3-O-(3-hydroxytetradecanoyl)-D-glucosamine <=> UDP-2,3-bis(3-hydroxytetradecanoyl)glucosamine. UDP-3-O-(3-hydroxytetradecanoyl)-D-glucosamine + (3R)-3-Hydroxytetradecanoyl-[acyl-carrier protein] <=> UDP-2,3-bis(3-hydroxytetradecanoyl)glucosamine + Acyl-carrier protein (R04550, EC 2.3.1.191). Catalysed by UDP-3-O-[3-hydroxymyristoyl] glucosamine N-acyltransferase: lpxD (THMIRHAM_12190).
4) UDP-2,3-bis(3-hydroxytetradecanoyl)glucosamine <=> Lipid X. UDP-2,3-bis(3-hydroxytetradecanoyl)glucosamine + H2O <=> UMP + Lipid X (R04549, EC 3.6.1.54). Catalysed by UDP-2,3-diacylglucosamine hydrolase: lpxH (THMIRHAM_13640).
5) UDP-2,3-bis(3-hydroxytetradecanoyl)glucosamine + Lipid X <=> Lipid A disaccharide. UDP-2,3-bis(3-hydroxytetradecanoyl)glucosamine + Lipid X <=> UDP + Lipid A disaccharide (R04606, EC 2.4.1.182). Catalysed by lipid-A-disaccharide synthase: lpxB (THMIRHAM_12160).
6) Lipid A disaccharide <=> 2,3,2'3'-Tetrakis(3-hydroxytetradecanoyl)-D-glucosaminyl-1,6-beta-D-glucosamine 1,4'-bisphosphate. ATP + Lipid A disaccharide <=> ADP + 2,3,2'3'-Tetrakis(3-hydroxytetradecanoyl)-D-glucosaminyl-1,6-beta-D-glucosamine 1,4'-bisphosphate (R04657, EC 2.7.1.130). Catalysed by tetraacyldisaccharide 4'-kinase: lpxK (THMIRHAM_09700).
7) 2,3,2'3'-Tetrakis(3-hydroxytetradecanoyl)-D-glucosaminyl-1,6-beta-D-glucosamine 1,4'-bisphosphate <=> 3-Deoxy-D-manno-octulosonyl-lipid IV(A). Reaction R04658. No gene is listed for this step.
8) 3-Deoxy-D-manno-octulosonyl-lipid IV(A) <=> KDO2-lipid IVA. Reaction R05074. No gene is listed for this step.
9) KDO2-lipid IVA <=> Lauroyl-KDO2-lipid IV(A). Reaction R05146. No gene is listed for this step.
10) Lauroyl-KDO2-lipid IV(A) <=> KDO2-lipid A. Reaction R05075. No gene is listed for this step.

Ubiquinone biosynthesis, prokaryotes, chorismate (+ polyprenyl-PP) => ubiquinol (module M00117, partly present):
1) Chorismate <=> 4-Hydroxybenzoate. Reaction R01302. No gene is listed for this step.
2) 4-Hydroxybenzoate + all-trans-Polyprenyl diphosphate <=> 4-Hydroxy-3-polyprenylbenzoate. all-trans-Polyprenyl diphosphate + 4-Hydroxybenzoate <=> 4-Hydroxy-3-polyprenylbenzoate + Diphosphate (R05000, EC 2.5.1.39). Catalysed by 4-hydroxybenzoate polyprenyltransferase: ubiA (THMIRHAM_22160).
3) 4-Hydroxy-3-polyprenylbenzoate <=> 2-Polyprenylphenol. Reaction R04985. No gene is listed for this step.
4) 2-Polyprenylphenol <=> 2-Polyprenyl-6-hydroxyphenol. 2-Polyprenylphenol + NADPH + H+ + Oxygen <=> 2-Polyprenyl-6-hydroxyphenol + NADP+ + H2O (R08768, EC 1.14.13.240). Catalysed by 2-polyprenylphenol 6-hydroxylase: THMIRHAM_14210.
5) 2-Polyprenyl-6-hydroxyphenol <=> 2-Polyprenyl-6-methoxyphenol. 2-Polyprenyl-6-hydroxyphenol + S-Adenosyl-L-methionine <=> 2-Polyprenyl-6-methoxyphenol + S-Adenosyl-L-homocysteine (R08769, EC 2.1.1.222). Catalysed by 2-polyprenyl-6-hydroxyphenyl methylase / 3-demethylubiquinone-9 3-methyltransferase: ubiG (THMIRHAM_11290).
6) 2-Polyprenyl-6-methoxyphenol <=> 2-Methoxy-6-all-trans-polyprenyl-1,4-benzoquinol. Reaction R12658. No gene is listed for this step.
7) 2-Methoxy-6-all-trans-polyprenyl-1,4-benzoquinol <=> 5-Methoxy-2-methyl-3-(all-trans-polyprenyl)benzene-1,4-diol. S-Adenosyl-L-methionine + 2-Methoxy-6-all-trans-polyprenyl-1,4-benzoquinol <=> S-Adenosyl-L-homocysteine + 5-Methoxy-2-methyl-3-(all-trans-polyprenyl)benzene-1,4-diol (R09737, EC 2.1.1.201). Catalysed by demethylmenaquinone methyltransferase / 2-methoxy-6-polyprenyl-1,4-benzoquinol methylase: ubiE (THMIRHAM_04510).
8) 5-Methoxy-2-methyl-3-(all-trans-polyprenyl)benzene-1,4-diol <=> 3-Demethylubiquinol. Reaction R12067. No gene is listed for this step.
9) 3-Demethylubiquinol <=> Ubiquinol. S-Adenosyl-L-methionine + 3-Demethylubiquinol <=> S-Adenosyl-L-homocysteine + Ubiquinol (R12657, EC 2.1.1.64). Catalysed by 2-polyprenyl-6-hydroxyphenyl methylase / 3-demethylubiquinone-9 3-methyltransferase: ubiG.

Pyridoxal phosphate biosynthesis, erythrose-4P => pyridoxal-P (module M00124, partly present):
1) D-Erythrose 4-phosphate <=> 4-Phospho-D-erythronate. Reaction R01825. No gene is listed for this step.
2) 4-Phospho-D-erythronate <=> 2-Oxo-3-hydroxy-4-phosphobutanoate. Reaction R04210. No gene is listed for this step.
3) 2-Oxo-3-hydroxy-4-phosphobutanoate <=> O-Phospho-4-hydroxy-L-threonine. O-Phospho-4-hydroxy-L-threonine + 2-Oxoglutarate <=> 2-Oxo-3-hydroxy-4-phosphobutanoate + L-Glutamate (R05085, EC 2.6.1.52). Catalysed by phosphoserine aminotransferase: serC (THMIRHAM_11310).
4) O-Phospho-4-hydroxy-L-threonine <=> 2-Amino-3-oxo-4-phosphonooxybutyrate. O-Phospho-4-hydroxy-L-threonine + NAD+ <=> 2-Amino-3-oxo-4-phosphonooxybutyrate + NADH + H+ (R05681, EC 1.1.1.262). Catalysed by 4-hydroxythreonine-4-phosphate dehydrogenase: pdxA (THMIRHAM_06370).
5) 2-Amino-3-oxo-4-phosphonooxybutyrate <=> 3-Amino-2-oxopropyl phosphate. 2-Amino-3-oxo-4-phosphonooxybutyrate <=> 3-Amino-2-oxopropyl phosphate + CO2 (R07406, EC 1.1.1.262). Catalysed by 4-hydroxythreonine-4-phosphate dehydrogenase: pdxA.
6) 3-Amino-2-oxopropyl phosphate <=> Pyridoxine phosphate. 3-Amino-2-oxopropyl phosphate + 1-Deoxy-D-xylulose 5-phosphate <=> Pyridoxine phosphate + Orthophosphate + 2 H2O (R05838, EC 2.6.99.2). Catalysed by pyridoxine 5-phosphate synthase: pdxJ (THMIRHAM_09450).
7) Pyridoxine phosphate <=> Pyridoxal phosphate. Pyridoxine phosphate + Oxygen <=> Hydrogen peroxide + Pyridoxal phosphate (R00278, EC 1.4.3.5). Catalysed by pyridoxamine 5'-phosphate oxidase: pdxH_1 (THMIRHAM_04270), pdxH_2 (THMIRHAM_21270).

Methylcitrate cycle (module M00982, partly present):
1) Oxaloacetate + Propanoyl-CoA <=> 2-Methylcitrate. 2-Methylcitrate + CoA <=> Propanoyl-CoA + Oxaloacetate + H2O (R00931, EC 2.3.3.5). Catalysed by 2-methylcitrate synthase: THMIRHAM_04120.
2) 2-Methylcitrate <=> 2-Methyl-trans-aconitate. Reaction R11263. No gene is listed for this step.
3) 2-Methyl-trans-aconitate <=> (Z)-But-2-ene-1,2,3-tricarboxylate. Reaction R11264. No gene is listed for this step.
4) (Z)-But-2-ene-1,2,3-tricarboxylate <=> (2S,3R)-3-Hydroxybutane-1,2,3-tricarboxylate. (2S,3R)-3-Hydroxybutane-1,2,3-tricarboxylate <=> (Z)-But-2-ene-1,2,3-tricarboxylate + H2O (R04425, EC 4.2.1.99). Catalysed by aconitate hydratase 2 / 2-methylisocitrate dehydratase: acnB.
5) (2S,3R)-3-Hydroxybutane-1,2,3-tricarboxylate <=> Succinate. Reaction R00409. No gene is listed for this step.
6) Succinate <=> Fumarate. Reaction R02164 (sdhA, sdhB), as in step 8 of module M00009.
7) Fumarate <=> (S)-Malate. Reaction R01082 (fumC-2), as in step 9 of module M00009.
8) (S)-Malate <=> Oxaloacetate. Reaction R00361 (mqo), as in step 10 of module M00009.

Pantothenate biosynthesis, valine/L-aspartate => pantothenate (module M00119, partly present):
1) L-Valine <=> 3-Methyl-2-oxobutanoic acid. Reaction R01214 (ilvE), as in step 5 of module M00019.
2) 3-Methyl-2-oxobutanoic acid <=> 2-Dehydropantoate. 5,10-Methylenetetrahydrofolate + 3-Methyl-2-oxobutanoic acid + H2O <=> Tetrahydrofolate + 2-Dehydropantoate (R01226, EC 2.1.2.11). Catalysed by 3-methyl-2-oxobutanoate hydroxymethyltransferase: panB (THMIRHAM_07190).
3) 2-Dehydropantoate <=> (R)-Pantoate. Reaction R02472. No gene is listed for this step.
4) New starting compound: L-Aspartate <=> beta-Alanine. L-Aspartate <=> beta-Alanine + CO2 (R00489, EC 4.1.1.11). Catalysed by aspartate 1-decarboxylase: panD (THMIRHAM_07230).
5) (R)-Pantoate + beta-Alanine <=> Pantothenate. ATP + (R)-Pantoate + beta-Alanine <=> AMP + Diphosphate + Pantothenate (R02473, EC 6.3.2.1). Catalysed by pantoate--beta-alanine ligase: panC (THMIRHAM_07200).

Biotin biosynthesis, pimeloyl-ACP/CoA => biotin (module M00123, partly present):
1) Pimeloyl-[acyl-carrier protein] <=> 8-Amino-7-oxononanoate. Pimeloyl-[acyl-carrier protein] + L-Alanine <=> 8-Amino-7-oxononanoate + Acyl-carrier protein + CO2 (R10124, EC 2.3.1.47). Catalysed by 8-amino-7-oxononanoate synthase: bioF (THMIRHAM_01800).
2) New starting compound: Pimeloyl-CoA <=> 8-Amino-7-oxononanoate. Pimeloyl-CoA + L-Alanine <=> 8-Amino-7-oxononanoate + CoA + CO2 (R03210, EC 2.3.1.47). Catalysed by 8-amino-7-oxononanoate synthase: bioF.
3) 8-Amino-7-oxononanoate <=> 7,8-Diaminononanoate. S-Adenosyl-L-methionine + 8-Amino-7-oxononanoate <=> S-Adenosyl-4-methylthio-2-oxobutanoate + 7,8-Diaminononanoate (R03231, EC 2.6.1.62). Catalysed by adenosylmethionine---8-amino-7-oxononanoate aminotransferase: bioA (THMIRHAM_03330).
4) 7,8-Diaminononanoate <=> Dethiobiotin. Reaction R03182. No gene is listed for this step.
5) Dethiobiotin <=> Biotin. Dethiobiotin + Sulfur donor + 2 S-Adenosyl-L-methionine + 2 e- + 2 H+ <=> Biotin + 2 L-Methionine + 2 5'-Deoxyadenosine (R01078, EC 2.8.1.6). Catalysed by biotin synthase: bioB (THMIRHAM_01810).

C5 isoprenoid biosynthesis, mevalonate pathway (module M00095, partly present):
1) Acetyl-CoA <=> Acetoacetyl-CoA. Reaction R00238. No gene is listed for this step.
2) Acetoacetyl-CoA + Acetyl-CoA <=> (S)-3-Hydroxy-3-methylglutaryl-CoA. (S)-3-Hydroxy-3-methylglutaryl-CoA + CoA <=> Acetyl-CoA + H2O + Acetoacetyl-CoA (R01978, EC 2.3.3.10). Catalysed by hydroxymethylglutaryl-CoA synthase: THMIRHAM_16930.
3) (S)-3-Hydroxy-3-methylglutaryl-CoA <=> (R)-Mevalonate. (R)-Mevalonate + CoA + 2 NADP+ <=> (S)-3-Hydroxy-3-methylglutaryl-CoA + 2 NADPH + 2 H+ (R02082, EC 1.1.1.34). Catalysed by hydroxymethylglutaryl-CoA reductase (NADPH): THMIRHAM_16910.
4) (R)-Mevalonate <=> (R)-5-Phosphomevalonate. Reaction R02245. No gene is listed for this step.
